Cardiolipin Biosynthesis CL(22:5(7Z,10Z,13Z,16Z,19Z)/20:2(11Z,14Z)/22:5(7Z,10Z,13Z,16Z,19Z)/20:3(11Z,14Z,17Z)) (SMP0247728)

Organism: Homo sapiens
Category: Metabolite Pathway / Metabolic

Summary:
Cardiolipin (CL) is an important component of the inner mitochondrial membrane where it constitutes about 20% of the total lipid composition. It is essential for the optimal function of numerous enzymes that are involved in mitochondrial energy metabolism (Wikipedia). Cardiolipin biosynthesis occurs mainly in the mitochondria, but there also exists an alternative synthesis route for CDP-diacylglycerol that takes place in the endoplasmic reticulum. This second route may supplement this pathway. All membrane-localized enzymes are coloured dark green in the image. First, dihydroxyacetone phosphate (or glycerone phosphate) from glycolysis is used by the cytosolic enzyme glycerol-3-phosphate dehydrogenase [NAD(+)] to synthesize sn-glycerol 3-phosphate. Second, the mitochondrial outer membrane enzyme glycerol-3-phosphate acyltransferase esterifies an acyl-group to the sn-1 position of sn-glycerol 3-phosphate to form 1-acyl-sn-glycerol 3-phosphate (lysophosphatidic acid or LPA). Third, the enzyme 1-acyl-sn-glycerol-3-phosphate acyltransferase converts LPA into phosphatidic acid (PA or 1,2-diacyl-sn-glycerol 3-phosphate) by esterifying an acyl-group to the sn-2 position of the glycerol backbone. PA is then transferred to the inner mitochondrial membrane to continue cardiolipin synthesis. Fourth, magnesium-dependent phosphatidate cytidylyltransferase catalyzes the conversion of PA into CDP-diacylglycerol. Fifth, CDP-diacylglycerol--glycerol-3-phosphate 3-phosphatidyltransferase synthesizes phosphatidylglycerophosphate (PGP). Sixth, phosphatidylglycerophosphatase and protein-tyrosine phosphatase dephosphorylates PGP to form phosphatidylglycerol (PG). Last, cardiolipin synthase catalyzes the synthesis of cardiolipin by transferring a phosphatidyl group from a second CDP-diacylglycerol to PG. It requires a divalent metal cation cofactor.

Proteins:
Glycerol-3-phosphate dehydrogenase [NAD(+)], cytoplasmic (GPD1, P21695); 1-Acyl-sn-glycerol-3-phosphate acyltransferase epsilon (AGPAT5, Q9NUQ2); Phosphatidate cytidylyltransferase 2 (CDS2, O95674); CDP-diacylglycerol--glycerol-3-phosphate 3-phosphatidyltransferase, mitochondrial (PGS1, Q32NB8); Phosphatidylglycerophosphatase and protein-tyrosine phosphatase 1 (PTPMT1, Q8WUK0); Cardiolipin synthase (CRLS1, Q9UJA2); Glycerol-3-phosphate acyltransferase

Genes in the diagram:
GPAM

Metabolites:
Clupanodonoyl-CoA; Coenzyme A; Cytidine monophosphate; Cytidine triphosphate; Dihydroxyacetone phosphate; Eicosadienoyl-CoA; Glycerol 3-phosphate; Hydrogen Ion; LysoPA(22:5(7Z,10Z,13Z,16Z,19Z)/0:0); NAD; NADH; PA(22:5(7Z,10Z,13Z,16Z,19Z)/20:2(11Z,14Z)); PG(16:0/16:0); Phosphate; Pyrophosphate; Water

Reactions among these elements:
1. Dihydroxyacetone phosphate + NADH => Glycerol 3-phosphate + NAD; catalysed by Glycerol-3-phosphate dehydrogenase [NAD(+)], cytoplasmic (GPD1)
2. Clupanodonoyl-CoA + Glycerol 3-phosphate => Coenzyme A + LysoPA(22:5(7Z,10Z,13Z,16Z,19Z)/0:0); catalysed by Glycerol-3-phosphate acyltransferase (GPAM)

References:
PMID 16678169, PMID 21173190, PMID 22409430, PMID 16460752, PMID 24549054, PMID 7772607, PMID 14702039, PMID 17974005